Ectocarpus_Saccharina_orthofinder (natJimenez/eukaryo_methods): gibberellin biosynthesis IV (Gibberella fujikuroi)
Organism: an organism or community that the file does not name
6 reactions and 2 genes.

1. ent-kaurene 19-hydroxylase
   H+ + ent-kaurene + oxygen + NADPH => H2O + NADP+ + ent-kaurenol  (cytosol)
   Genes: CBN79213.1

2. ent-kaurenol 19-dehydrogenase
   NADPH + H+ + oxygen + ent-kaurenol => ent-kaurenal + NADP+ + 2 H2O  (cytosol)
   Genes: CBN79213.1

3. ent-kaurenal 19-hydroxylase
   ent-kaurenal + NADPH + oxygen => ent-kaur-16-en-19-oate + NADP+ + H2O  (cytosol)
   Genes: CBN79213.1

4. ent-kaurenoate monooxygenase
   H+ + ent-kaur-16-en-19-oate + oxygen + NADPH => ent-7α-hydroxykaur-16-en-19-oate + H2O + NADP+  (cytosol)
   Genes: CBN78790.1

5. ent-7α-hydroxykaur-16-en-19-oate monooxygenase
   H+ + oxygen + ent-7α-hydroxykaur-16-en-19-oate + NADPH => gibberellin A12-aldehyde + NADP+ + 2 H2O  (cytosol)
   Genes: CBN78790.1

6. GA12-aldehyde monooxygenase
   gibberellin A12-aldehyde + NADPH + oxygen => H2O + NADP+ + gibberellin A12  (cytosol)
   Genes: CBN78790.1

Genes: CBN79213.1, CBN78790.1